One subsystem of Escherichia_7 (cgj-tang/MAMBO_MCMC_run), a genome-scale metabolic model of Escherichia coli B088: 8 reactions and 8 genes.
The model file names no subsystems; reactions are grouped by the subsystem or pathway that their identifiers have in BiGG, VMH, KEGG or MetaCyc, so a group may be only a fragment of its pathway.

1. rxn04713, EC 2.8.3.-
   Succinyl-CoA + Naphthyl-2-methyl-succinic acid <-> Succinate + Naphthyl-2-methyl-succinyl-CoA  (cytosol_0)
   Genes: (fig|550672.3.peg.2538) and (fig|550672.3.peg.2538)

2. rxn04723, EC 1.2.1.-
   H2O + NAD + 3-Methylsalicylaldehyde <-> NADH + 2 H+ + 3-Methylsalicylate  (cytosol_0)
   Genes: fig|550672.3.peg.3479

3. 2 naphthylmethanol NAD oxidoreductase, EC 1.1.1.1
   NAD + (2-Naphthyl)methanol <-> NADH + H+ + 2-Naphthaldehyde  (cytosol_0)
   Genes: (fig|550672.3.peg.2344) or (fig|550672.3.peg.3652) or (fig|550672.3.peg.343) or (fig|550672.3.peg.4613) or (fig|550672.3.peg.676) or (fig|550672.3.peg.3951)

4. rxn04737, EC 1.2.1.-
   H2O + NAD + 2-Naphthaldehyde <-> NADH + 2 H+ + 2-Naphthoic acid  (cytosol_0)
   Genes: fig|550672.3.peg.3479

5. salicylaldehyde:NAD+ oxidoreductase, EC 1.2.1.-, 1.2.1.65
   H2O + NAD + Salicylaldehyde <-> NADH + 2 H+ + SALC  (cytosol_0)
   Genes: fig|550672.3.peg.3479

6. 1 hydroxymethylnaphthalene NAD oxidoreductase, EC 1.1.1.1
   NAD + 1-Naphthalenemethanol <-> NADH + H+ + 1-Naphthaldehyde  (cytosol_0)
   Genes: (fig|550672.3.peg.676) or (fig|550672.3.peg.3951) or (fig|550672.3.peg.2344) or (fig|550672.3.peg.3652) or (fig|550672.3.peg.343) or (fig|550672.3.peg.4613)

7. rxn04727, EC 1.2.1.-
   H2O + NAD + 1-Naphthaldehyde <-> NADH + 2 H+ + 1-Naphthoic acid  (cytosol_0)
   Genes: fig|550672.3.peg.3479

8. rxn04744, EC 1.2.1.-
   H2O + NAD + 4-Hydroxymethylsalicylaldehyde <-> NADH + 2 H+ + 4-Hydroxymethylsalicylate  (cytosol_0)
   Genes: fig|550672.3.peg.3479

Subsystem: Naphthalene degradation